Roseibacterium-elongatum (paromita98/RECONSTRUCTION-OF-GENOME-SCALE-METABOLIC-MODEL): L-cysteine biosynthesis VII (from S-sulfo-L-cysteine)
Organism: Roseicyclus elongatus
4 reactions and 1 gene.

1. acetyl-CoA:L-serine O-acetyltransferase (rxn00423_c0), EC 2.3.1.30
   Acetyl-CoA + L-Serine => CoA + O-Acetyl-L-serine  (cytosol)
   Genes: NZ_CP004372_1_2333059_2333832
   KEGG R00586; MetaNetX MNXR104275

2. Glutathione:protein-disulfide oxidoreductase (rxn06256_c0), EC 1.8.4.2
   2 GSH + Insulin <=> Oxidized glutathione + Insulin dithiol  (cytosol)

3. Glutathione:protein-disulfide oxidoreductase (rxn06527_c0), EC 1.8.4.2
   Oxidized glutathione + Protein dithiol <=> 2 GSH + Protein disulfide  (cytosol)
   KEGG R03915; MetaNetX MNXR100445

4. glutaredoxin reductase (rxn08670_c0), EC 1.8.4.2
   2 GSH + glutaredoxin (oxidized) <=> Oxidized glutathione + glutaredoxin (reduced)  (cytosol)